Tyrosine metabolism in Acinetobacter baumannii SDF
Subsystem of AGORA2 Acinetobacter baumannii SDF, a genome-scale metabolic model of Acinetobacter baumannii SDF, version 2.01. It holds 8 reactions and 13 genes.

- 5-Carboxymethyl-2-hydroxymuconate <=> 5-Carboxy-2-oxohept-3-enedioate in the cytosol. 5 carboxymethyl 2 hydroxymuconate delta isomerase (EC 5.3.3.10), encoded by Acinetobacter_baumannii_SDF__.RAST.CDS.1576.
- L-Arogenate + NAD+ <=> CO2 + NADH + L-tyrosine in the cytosol. Arogenate dehydrogenase (NAD+) (EC 1.3.1.43), encoded by 509170.6.1217_23_6.peg.
- 2-Oxoglutarate + L-tyrosine <=> 3-(4-hydroxyphenyl)pyruvate + L-glutamate in the cytosol. Tyrosine Transaminase (EC 2.6.1.1, 2.6.1.5, 2.6.1.57, 2.6.1.9), encoded by 509170.6.1193_21.peg or 509170.6.136_16.peg or 509170.6.1392_21.peg or 509170.6.1394_21.peg or 509170.6.1488_21.peg or 509170.6.1591_21.peg or 509170.6.2690_20.peg or 509170.6.3316_21.peg or 509170.6.3415_21.peg.
- 3-(4-hydroxyphenyl)pyruvate + O2 => CO2 + homogentisate in the cytosol. 4-Hydroxyphenylpyruvate:Oxygen Oxidoreductase (EC 1.13.11.27), encoded by Acinetobacter_baumannii_SDF__.RAST.CDS.3463.
- 3-(4-hydroxyphenyl)pyruvate + CoA + Oxidized ferredoxin + H+ <=> CO2 + Reduced ferredoxin + 4-Hydroxyphenylacetyl-CoA in the cytosol. indolepyruvate ferredoxin oxidoreductase (hydroxyphenylpyvurate) (EC 1.2.7.8), no gene assigned.
- 4-hydroxyphenylacetate + ATP + CoA <=> AMP + 4-Hydroxyphenylacetyl-CoA + Diphosphate in the cytosol. phenylacetate-CoA ligase (hydroxyphenylacetate) (EC 6.2.1.-), no gene assigned.
- NAD+ + Prephenate => 3-(4-hydroxyphenyl)pyruvate + CO2 + NADH in the cytosol. prephenate dehydrogenase (EC 1.3.1.12), encoded by 509170.6.1217_23_6.peg.
- NADP+ + Prephenate => 3-(4-hydroxyphenyl)pyruvate + CO2 + NADPH in the cytosol. PrephenateNADP+ oxidoreductase(decarboxylating) (EC 1.3.1.13), encoded by Acinetobacter_baumannii_SDF__.RAST.CDS.1191.

Genes: Acinetobacter_baumannii_SDF__.RAST.CDS.3463, Acinetobacter_baumannii_SDF__.RAST.CDS.1576, 509170.6.1217_23_6.peg, Acinetobacter_baumannii_SDF__.RAST.CDS.1191, 509170.6.1193_21.peg, 509170.6.136_16.peg, 509170.6.1392_21.peg, 509170.6.1394_21.peg, 509170.6.1488_21.peg, 509170.6.1591_21.peg, 509170.6.2690_20.peg, 509170.6.3316_21.peg, 509170.6.3415_21.peg